Pathway: alpha-Linolenic acid metabolism - Pseudomonas aeruginosa B18
KEGG pathway sech00592
Organism: Pseudomonas aeruginosa B18 (Prokaryotes > Bacteria > other Gammaproteobacteria > Pseudomonas)
Projected from a reference pathway through KEGG orthologs, so not all of it need apply to this organism.
Class: Metabolism > Lipid metabolism

[Reactions]
- 3-Oxo-OPC8-CoA => OPC6-CoA. OPC6-CoA + Acetyl-CoA <=> CoA + 3-Oxo-OPC8-CoA (R07891, EC 2.3.1.16). Catalysed by acetyl-CoA acyltransferase: B18_00325, B18_27665, B18_28040.
- 3-Oxo-OPC6-CoA => OPC4-CoA. OPC4-CoA + Acetyl-CoA <=> CoA + 3-Oxo-OPC6-CoA (R07895, EC 2.3.1.16). Catalysed by acetyl-CoA acyltransferase: B18_00325, B18_27665, B18_28040.
- 3-Oxo-OPC4-CoA => (+)-7-Isojasmonic acid CoA. (+)-7-Isojasmonic acid CoA + Acetyl-CoA <=> CoA + 3-Oxo-OPC4-CoA (R07899, EC 2.3.1.16). Catalysed by acetyl-CoA acyltransferase: B18_00325, B18_27665, B18_28040.
